One subsystem of sci_secondary_model (kaist-sbml/gem), a genome-scale metabolic model of Streptomyces coelicolor A3(2): 7 reactions and 7 genes.
The model file names no subsystems; reactions are grouped by the subsystem or pathway that their identifiers have in BiGG, VMH, KEGG or MetaCyc, so a group may be only a fragment of its pathway.

- H2O + two disacharide linked murein units, pentapeptide crosslinked tetrapeptide (A2pm->D-ala) (middle of chain) → D-Alanine + two disacharide linked murein units, tetrapeptide corsslinked tetrapeptide (A2pm->D-ala) (middle of chain) in the cytoplasm. murein D,D-carboxypeptidase (murein5px4p), encoded by B446_RS20755 or (B446_RS27840 or B446_RS19560) or (B446_RS11935 or B446_RS05020 or B446_RS22850) or B446_RS20755.
- H2O + two disacharide linked murein units, tetrapeptide corsslinked tetrapeptide (A2pm->D-ala) (middle of chain) → two linked disacharide tetrapeptide murein units (uncrosslinked, middle of chain) in the cytoplasm. murein D,D-endopeptidase (murein4px4p), encoded by B446_RS20755 or B446_RS16810.
- H2O + two disacharide linked murein units, tripeptide crosslinked tetrapeptide (A2pm->D-ala) (middle of chain) → two linked disacharide tetrapeptide and tripeptide murein units (uncrosslinked, middle of chain) in the cytoplasm. murein D,D-endopeptidase (murein3px4p), encoded by B446_RS20755 or B446_RS16810.
- H2O + two disacharide linked murein units, pentapeptide crosslinked tetrapeptide (A2pm->D-ala) (middle of chain) → two linked disacharide pentapeptide and tetrapeptide murein units (uncrosslinked, middle of chain) in the cytoplasm. murein D,D-endopeptidase (murein5px4p), encoded by B446_RS20755 or B446_RS16810.
- H2O + two linked disacharide pentapeptide and tetrapeptide murein units (uncrosslinked, middle of chain) → D-Alanine + two linked disacharide tetrapeptide murein units (uncrosslinked, middle of chain) in the cytoplasm. murein D,D-carboxypeptidase (murein5p4p), encoded by B446_RS20755 or (B446_RS27840 or B446_RS19560) or (B446_RS11935 or B446_RS05020 or B446_RS22850) or B446_RS20755.
- H2O + three disacharide linked murein units (tetrapeptide crosslinked tetrapeptide (A2pm->D-ala) & tetrapeptide corsslinked tetrapeptide (A2pm->D-ala)) (middle of chain) → three disacharide linked murein units (tetrapeptide crosslinked tetrapeptide (A2pm->D-ala), one uncrosslinked tetrapaptide) (middle of chain) in the cytoplasm. murein D,D-endopeptidase (murein4px4px4p), encoded by B446_RS20755 or B446_RS16810.
- 2 H2O + UDP-N-acetyl-D-glucosamine → N-Acetyl-D-glucosamine + 2 H+ + Phosphate + UMP in the cytoplasm. Tag O reaction for initiation of teichoic acid, no gene assigned.

Genes: B446_RS20755, B446_RS27840, B446_RS19560, B446_RS11935, B446_RS05020, B446_RS22850, B446_RS16810

Subsystem: Cell wall biosynthesis